Cardiolipin Biosynthesis CL(a-13:0/i-20:0/i-20:0/a-15:0)[rac] (SMP0526931)

Organism: Mus musculus
Category: Metabolite Pathway / Metabolic

Summary:
Cardiolipin (CL) is an important component of the inner mitochondrial membrane where it constitutes about 20% of the total lipid composition. It is essential for the optimal function of numerous enzymes that are involved in mitochondrial energy metabolism (Wikipedia). Cardiolipin biosynthesis occurs mainly in the mitochondria, but there also exists an alternative synthesis route for CDP-diacylglycerol that takes place in the endoplasmic reticulum. This second route may supplement this pathway. All membrane-localized enzymes are coloured dark green in the image. First, dihydroxyacetone phosphate (or glycerone phosphate) from glycolysis is used by the cytosolic enzyme glycerol-3-phosphate dehydrogenase [NAD(+)] to synthesize sn-glycerol 3-phosphate. Second, the mitochondrial outer membrane enzyme glycerol-3-phosphate acyltransferase esterifies an acyl-group to the sn-1 position of sn-glycerol 3-phosphate to form 1-acyl-sn-glycerol 3-phosphate (lysophosphatidic acid or LPA). Third, the enzyme 1-acyl-sn-glycerol-3-phosphate acyltransferase converts LPA into phosphatidic acid (PA or 1,2-diacyl-sn-glycerol 3-phosphate) by esterifying an acyl-group to the sn-2 position of the glycerol backbone. PA is then transferred to the inner mitochondrial membrane to continue cardiolipin synthesis. Fourth, magnesium-dependent phosphatidate cytidylyltransferase catalyzes the conversion of PA into CDP-diacylglycerol. Fifth, CDP-diacylglycerol--glycerol-3-phosphate 3-phosphatidyltransferase synthesizes phosphatidylglycerophosphate (PGP). Sixth, phosphatidylglycerophosphatase and protein-tyrosine phosphatase dephosphorylates PGP to form phosphatidylglycerol (PG). Last, cardiolipin synthase catalyzes the synthesis of cardiolipin by transferring a phosphatidyl group from a second CDP-diacylglycerol to PG. It requires a divalent metal cation cofactor.

Reactions among these elements:
1. Dihydroxyacetone phosphate + NADH => Glycerol 3-phosphate + NAD; enzyme: Glycerol-3-phosphate dehydrogenase [NAD(+)], cytoplasmic (Gpd1)
2. Anteisotridecanoyl-CoA + Glycerol 3-phosphate => Coenzyme A + LysoPA(a-13:0/0:0); enzyme: Glycerol-3-phosphate acyltransferase
3. LysoPA(a-13:0/0:0) + Isoeicosanoyl-CoA => PA(a-13:0/i-20:0) + Coenzyme A; enzyme: 1-Acyl-sn-glycerol-3-phosphate acyltransferase epsilon
4. Cytidine triphosphate + PA(a-13:0/i-20:0) => Pyrophosphate + CDP-DG(a-13:0/i-20:0); enzyme: Phosphatidate cytidylyltransferase 2
5. CDP-DG(a-13:0/i-20:0) + Glycerol 3-phosphate => PGP(a-13:0/i-20:0) + Cytidine monophosphate; enzyme: CDP-diacylglycerol--glycerol-3-phosphate 3-phosphatidyltransferase, mitochondrial

Proteins:
Glycerol-3-phosphate dehydrogenase [NAD(+)], cytoplasmic (Gpd1, P13707); Glycerol-3-phosphate dehydrogenase [NAD(+)], cytoplasmic (Gpd1, Q5DTS5); 1-Acyl-sn-glycerol-3-phosphate acyltransferase epsilon (Agpat5, Q9D1E8); 1-acyl-sn-glycerol-3-phosphate acyltransferase epsilon (Agpat5, Q8CGN6); Phosphatidate cytidylyltransferase 2 (Cds2, Q99L43); Phosphatidate cytidylyltransferase 2 (Cds2, Q6NSU1); CDP-diacylglycerol--glycerol-3-phosphate 3-phosphatidyltransferase, mitochondrial (Pgs1, Q8BHF7); CDP-diacylglycerol--glycerol-3-phosphate 3-phosphatidyltransferase, mitochondrial (Pgs1, Q8R4R7); Phosphatidylglycerophosphatase and protein-tyrosine phosphatase 1 (Ptpmt1, Q66GT5); Phosphatidylglycerophosphatase and protein-tyrosine phosphatase 1 (Ptpmt1, Q9D622); Glycerol-3-phosphate acyltransferase; Cardiolipin synthase

Genes in the diagram:
Gpam, Crls1

Metabolites:
Anteisotridecanoyl-CoA; CDP-DG(a-13:0/i-20:0); CDP-DG(i-20:0/a-15:0); Coenzyme A; Cytidine monophosphate; Cytidine triphosphate; Dihydroxyacetone phosphate; Glycerol 3-phosphate; Hydrogen Ion; Isoeicosanoyl-CoA; LysoPA(a-13:0/0:0); NAD; NADH; PA(a-13:0/i-20:0); PG(16:0/16:0); PGP(a-13:0/i-20:0); Phosphate; Pyrophosphate; Water

References:
PMID 3027100, PMID 3755721, PMID 3015943, PMID 1721057, PMID 16682971, PMID 16141072